Biosynthesis of secondary metabolites - Candidatus Portiera aleyrodidarum BT-QVLC
KEGG pathway plo01110
Organism: Candidatus Portiera aleyrodidarum BT-QVLC (Prokaryotes > Bacteria > other Gammaproteobacteria > Portiera)
The steps and any description are KEGG's general ones. This genome's genes are matched to them by orthology.
Class: Pathway map

Shikimate pathway, phosphoenolpyruvate + erythrose-4P => chorismate (module M00022, complete in this genome):
1. Phosphoenolpyruvate + D-Erythrose 4-phosphate <=> 2-Dehydro-3-deoxy-D-arabino-heptonate 7-phosphate. Phosphoenolpyruvate + D-Erythrose 4-phosphate + H2O <=> 2-Dehydro-3-deoxy-D-arabino-heptonate 7-phosphate + Orthophosphate (R01826, EC 2.5.1.54). Catalysed by 3-deoxy-7-phosphoheptulonate synthase: C548_163.
2. 2-Dehydro-3-deoxy-D-arabino-heptonate 7-phosphate <=> 3-Dehydroquinate. 2-Dehydro-3-deoxy-D-arabino-heptonate 7-phosphate <=> 3-Dehydroquinate + Orthophosphate (R03083, EC 4.2.3.4). Catalysed by 3-dehydroquinate synthase: C548_156.
3. 3-Dehydroquinate <=> 3-Dehydroshikimate. 3-Dehydroquinate <=> 3-Dehydroshikimate + H2O (R03084, EC 4.2.1.10). Catalysed by 3-dehydroquinate dehydratase II: C548_196.
4. 3-Dehydroshikimate <=> Shikimate. Shikimate + NADP+ <=> 3-Dehydroshikimate + NADPH + H+ (R02413, EC 1.1.1.25). Catalysed by shikimate dehydrogenase: C548_206.
5. Shikimate <=> Shikimate 3-phosphate. ATP + Shikimate <=> ADP + Shikimate 3-phosphate (R02412, EC 2.7.1.71). Catalysed by shikimate kinase: C548_157.
6. Shikimate 3-phosphate <=> 5-O-(1-Carboxyvinyl)-3-phosphoshikimate. Phosphoenolpyruvate + Shikimate 3-phosphate <=> Orthophosphate + 5-O-(1-Carboxyvinyl)-3-phosphoshikimate (R03460, EC 2.5.1.19). Catalysed by 3-phosphoshikimate 1-carboxyvinyltransferase: C548_142.
7. 5-O-(1-Carboxyvinyl)-3-phosphoshikimate <=> Chorismate. 5-O-(1-Carboxyvinyl)-3-phosphoshikimate <=> Chorismate + Orthophosphate (R01714, EC 4.2.3.5). Catalysed by chorismate synthase: C548_147.

Tryptophan biosynthesis, chorismate => tryptophan (module M00023, complete in this genome):
1. Chorismate <=> Anthranilate. Chorismate + Ammonia <=> Anthranilate + Pyruvate + H2O (R00985, EC 4.1.3.27). Catalysed by anthranilate synthase component I: C548_243; anthranilate synthase component II: C548_244. Alternatively: Chorismate + L-Glutamine <=> Anthranilate + Pyruvate + L-Glutamate (R00986, EC 4.1.3.27). Catalysed by anthranilate synthase component I: C548_243; anthranilate synthase component II: C548_244.
2. Anthranilate <=> N-(5-Phospho-D-ribosyl)anthranilate. N-(5-Phospho-D-ribosyl)anthranilate + Diphosphate <=> Anthranilate + 5-Phospho-alpha-D-ribose 1-diphosphate (R01073, EC 2.4.2.18). Catalysed by anthranilate phosphoribosyltransferase: C548_245.
3. N-(5-Phospho-D-ribosyl)anthranilate <=> 1-(2-Carboxyphenylamino)-1-deoxy-D-ribulose 5-phosphate (R03509, EC 5.3.1.24). Catalysed by phosphoribosylanthranilate isomerase: C548_036.
4. 1-(2-Carboxyphenylamino)-1-deoxy-D-ribulose 5-phosphate <=> Indoleglycerol phosphate. 1-(2-Carboxyphenylamino)-1-deoxy-D-ribulose 5-phosphate <=> Indoleglycerol phosphate + CO2 + H2O (R03508, EC 4.1.1.48). Catalysed by indole-3-glycerol phosphate synthase: C548_246.
5. Indoleglycerol phosphate <=> L-Tryptophan. L-Serine + Indoleglycerol phosphate <=> L-Tryptophan + D-Glyceraldehyde 3-phosphate + H2O (R02722, EC 4.2.1.20). Catalysed by tryptophan synthase alpha chain: C548_228; tryptophan synthase beta chain: C548_227.

Threonine biosynthesis, aspartate => homoserine => threonine (module M00018, complete in this genome):
1. L-Aspartate <=> 4-Phospho-L-aspartate. ATP + L-Aspartate <=> ADP + 4-Phospho-L-aspartate (R00480, EC 2.7.2.4). Catalysed by aspartate kinase: C548_223.
2. 4-Phospho-L-aspartate <=> L-Aspartate 4-semialdehyde. L-Aspartate 4-semialdehyde + Orthophosphate + NADP+ <=> 4-Phospho-L-aspartate + NADPH + H+ (R02291, EC 1.2.1.11). Catalysed by aspartate-semialdehyde dehydrogenase: C548_034.
3. L-Aspartate 4-semialdehyde <=> L-Homoserine. L-Homoserine + NAD+ <=> L-Aspartate 4-semialdehyde + NADH + H+ (R01773, EC 1.1.1.3). Catalysed by homoserine dehydrogenase: C548_281. Alternatively: L-Homoserine + NADP+ <=> L-Aspartate 4-semialdehyde + NADPH + H+ (R01775, EC 1.1.1.3). Catalysed by homoserine dehydrogenase: C548_281.
4. L-Homoserine <=> O-Phospho-L-homoserine. ATP + L-Homoserine <=> ADP + O-Phospho-L-homoserine (R01771, EC 2.7.1.39). Catalysed by homoserine kinase type II: C548_266.
5. O-Phospho-L-homoserine <=> L-Threonine. O-Phospho-L-homoserine + H2O <=> L-Threonine + Orthophosphate (R01466, EC 4.2.3.1). Catalysed by threonine synthase: C548_282.

Lycopene biosynthesis, geranylgeranyl-PP => lycopene (module M00097, complete in this genome):
1. Geranylgeranyl diphosphate <=> Prephytoene diphosphate. 2 Geranylgeranyl diphosphate <=> Diphosphate + Prephytoene diphosphate (R02065, EC 2.5.1.32). Catalysed by 15-cis-phytoene synthase: C548_252.
2. Prephytoene diphosphate <=> 15-cis-Phytoene. Prephytoene diphosphate <=> Diphosphate + 15-cis-Phytoene (R04218, EC 2.5.1.32). Catalysed by 15-cis-phytoene synthase: C548_252.
3. 15-cis-Phytoene <=> 15,9'-dicis-Phytofluene. Reaction R09653. No gene is listed for this step.
4. 15,9'-dicis-Phytofluene <=> 9,15,9'-tricis-zeta-Carotene. Reaction R09654. No gene is listed for this step.
5. 9,15,9'-tricis-zeta-Carotene <=> 9,9'-dicis-zeta-Carotene. Reaction R09655. No gene is listed for this step.
6. 9,9'-dicis-zeta-Carotene <=> 7,9,9'-tricis-Neurosporene. Reaction R09656. No gene is listed for this step.
7. 7,9,9'-tricis-Neurosporene <=> 7,9,7',9'-tetracis-Lycopene. Reaction R09658. No gene is listed for this step.
8. 7,9,7',9'-tetracis-Lycopene <=> Lycopene. Reaction R07512. No gene is listed for this step.
9. From the product of step 2: 15-cis-Phytoene <=> all-trans-Phytofluene. 15-cis-Phytoene + Acceptor <=> all-trans-Phytofluene + Reduced acceptor (R09692, EC 1.3.99.28, 1.3.99.29, 1.3.99.31). Catalysed by phytoene desaturase: C548_253.
10. all-trans-Phytofluene <=> all-trans-zeta-Carotene. all-trans-Phytofluene + Acceptor <=> all-trans-zeta-Carotene + Reduced acceptor (R04787, EC 1.3.99.28, 1.3.99.29, 1.3.99.31). Catalysed by phytoene desaturase: C548_253.
11. all-trans-zeta-Carotene <=> all-trans-Neurosporene. all-trans-zeta-Carotene + Reduced acceptor + Oxygen <=> all-trans-Neurosporene + 2 H2O + Acceptor (R04798, EC 1.3.99.26, 1.3.99.28, 1.3.99.31). Catalysed by phytoene desaturase: C548_253.
12. all-trans-Neurosporene <=> Lycopene. all-trans-Neurosporene + Reduced acceptor + Oxygen <=> Lycopene + Acceptor + 2 H2O (R04800, EC 1.3.99.26, 1.3.99.31). Catalysed by phytoene desaturase: C548_253.

Leucine biosynthesis, 2-oxoisovalerate => 2-oxoisocaproate (module M00432, complete in this genome):
1. 3-Methyl-2-oxobutanoic acid + Acetyl-CoA <=> alpha-Isopropylmalate. alpha-Isopropylmalate + CoA <=> Acetyl-CoA + 3-Methyl-2-oxobutanoic acid + H2O (R01213, EC 2.3.3.13). Catalysed by 2-isopropylmalate synthase: C548_150.
2. alpha-Isopropylmalate <=> (2R,3S)-3-Isopropylmalate. alpha-Isopropylmalate <=> 2-Isopropylmaleate + H2O (R03968, EC 4.2.1.33). Catalysed by 3-isopropylmalate/(R)-2-methylmalate dehydratase large subunit: C548_146; 3-isopropylmalate/(R)-2-methylmalate dehydratase small subunit: C548_032. Then: (2R,3S)-3-Isopropylmalate <=> 2-Isopropylmaleate + H2O (R04001, EC 4.2.1.33). Catalysed by 3-isopropylmalate/(R)-2-methylmalate dehydratase large subunit: C548_146; 3-isopropylmalate/(R)-2-methylmalate dehydratase small subunit: C548_032.
3. (2R,3S)-3-Isopropylmalate => 4-Methyl-2-oxopentanoate. (2R,3S)-3-Isopropylmalate + NAD+ <=> (2S)-2-Isopropyl-3-oxosuccinate + NADH + H+ (R04426, EC 1.1.1.85). Catalysed by 3-isopropylmalate dehydrogenase: C548_033. Then: 4-Methyl-2-oxopentanoate + CO2 <=> (2S)-2-Isopropyl-3-oxosuccinate (R01652). Non-enzymatic.

Valine/isoleucine biosynthesis, pyruvate => valine / 2-oxobutanoate => isoleucine (module M00019, partly present):
1. Pyruvate <=> (S)-2-Acetolactate. (S)-2-Acetolactate + CO2 <=> 2 Pyruvate (R00226, EC 2.2.1.6). Catalysed by acetolactate synthase I/II/III large subunit: C548_275; acetolactate synthase I/III small subunit: C548_276.
2. (S)-2-Acetolactate <=> 3-Hydroxy-3-methyl-2-oxobutanoic acid (R05071, EC 1.1.1.86). Catalysed by ketol-acid reductoisomerase: C548_277.
3. 3-Hydroxy-3-methyl-2-oxobutanoic acid <=> (R)-2,3-Dihydroxy-3-methylbutanoate. (R)-2,3-Dihydroxy-3-methylbutanoate + NADP+ <=> 3-Hydroxy-3-methyl-2-oxobutanoic acid + NADPH + H+ (R04440, EC 1.1.1.86). Catalysed by ketol-acid reductoisomerase: C548_277.
* Alternative to steps 2-3: (S)-2-Acetolactate => (R)-2,3-Dihydroxy-3-methylbutanoate. (R)-2,3-Dihydroxy-3-methylbutanoate + NADP+ <=> (S)-2-Acetolactate + NADPH + H+ (R04439, EC 1.1.1.86). Catalysed by ketol-acid reductoisomerase: C548_277.
4. (R)-2,3-Dihydroxy-3-methylbutanoate <=> 3-Methyl-2-oxobutanoic acid. (R)-2,3-Dihydroxy-3-methylbutanoate <=> 3-Methyl-2-oxobutanoic acid + H2O (R04441, EC 4.2.1.9). Catalysed by dihydroxy-acid dehydratase: C548_042.
5. 3-Methyl-2-oxobutanoic acid <=> L-Valine. Reaction R01214. No gene is listed for this step.
6. New starting compound: 2-Oxobutanoate <=> (S)-2-Aceto-2-hydroxybutanoate. Pyruvate + 2-Oxobutanoate <=> (S)-2-Aceto-2-hydroxybutanoate + CO2 (R08648, EC 2.2.1.6). Catalysed by acetolactate synthase I/II/III large subunit: C548_275; acetolactate synthase I/III small subunit: C548_276.
7. (S)-2-Aceto-2-hydroxybutanoate <=> (R)-3-Hydroxy-3-methyl-2-oxopentanoate (R05069, EC 1.1.1.86). Catalysed by ketol-acid reductoisomerase: C548_277.
8. (R)-3-Hydroxy-3-methyl-2-oxopentanoate <=> (R)-2,3-Dihydroxy-3-methylpentanoate. (R)-2,3-Dihydroxy-3-methylpentanoate + NADP+ <=> (R)-3-Hydroxy-3-methyl-2-oxopentanoate + NADPH + H+ (R05068, EC 1.1.1.86). Catalysed by ketol-acid reductoisomerase: C548_277.
9. (R)-2,3-Dihydroxy-3-methylpentanoate <=> (S)-3-Methyl-2-oxopentanoic acid. (R)-2,3-Dihydroxy-3-methylpentanoate <=> (S)-3-Methyl-2-oxopentanoic acid + H2O (R05070, EC 4.2.1.9). Catalysed by dihydroxy-acid dehydratase: C548_042.
10. (S)-3-Methyl-2-oxopentanoic acid <=> L-Isoleucine. Reaction R02199. No gene is listed for this step.

Histidine biosynthesis, PRPP => histidine (module M00026, partly present):
1. 5-Phospho-alpha-D-ribose 1-diphosphate <=> 1-(5-Phospho-D-ribosyl)-ATP. 1-(5-Phospho-D-ribosyl)-ATP + Diphosphate <=> ATP + 5-Phospho-alpha-D-ribose 1-diphosphate (R01071, EC 2.4.2.17). Catalysed by ATP phosphoribosyltransferase: C548_257; ATP phosphoribosyltransferase regulatory subunit: C548_046.
2. 1-(5-Phospho-D-ribosyl)-ATP <=> Phosphoribosyl-AMP. 1-(5-Phospho-D-ribosyl)-ATP + H2O <=> Phosphoribosyl-AMP + Diphosphate (R04035, EC 3.6.1.31). Catalysed by phosphoribosyl-ATP pyrophosphohydrolase: C548_161.
3. Phosphoribosyl-AMP <=> 5-(5-Phospho-D-ribosylaminoformimino)-1-(5-phosphoribosyl)-imidazole-4-carboxamide. Phosphoribosyl-AMP + H2O <=> 5-(5-Phospho-D-ribosylaminoformimino)-1-(5-phosphoribosyl)-imidazole-4-carboxamide (R04037, EC 3.5.4.19). Catalysed by phosphoribosyl-AMP cyclohydrolase: C548_134.
4. 5-(5-Phospho-D-ribosylaminoformimino)-1-(5-phosphoribosyl)-imidazole-4-carboxamide <=> N-(5'-Phospho-D-1'-ribulosylformimino)-5-amino-1-(5''-phospho-D-ribosyl)-4-imidazolecarboxamide (R04640, EC 5.3.1.16). Catalysed by phosphoribosylformimino-5-aminoimidazole carboxamide ribotide isomerase: C548_269.
5. N-(5'-Phospho-D-1'-ribulosylformimino)-5-amino-1-(5''-phospho-D-ribosyl)-4-imidazolecarboxamide <=> D-erythro-1-(Imidazol-4-yl)glycerol 3-phosphate. N-(5'-Phospho-D-1'-ribulosylformimino)-5-amino-1-(5''-phospho-D-ribosyl)-4-imidazolecarboxamide + L-Glutamine <=> D-erythro-1-(Imidazol-4-yl)glycerol 3-phosphate + 1-(5'-Phosphoribosyl)-5-amino-4-imidazolecarboxamide + L-Glutamate (R04558, EC 4.3.2.10). Catalysed by imidazole glycerol-phosphate synthase subunit HisF: C548_268; imidazole glycerol-phosphate synthase subunit HisH: C548_271.
6. D-erythro-1-(Imidazol-4-yl)glycerol 3-phosphate <=> 3-(Imidazol-4-yl)-2-oxopropyl phosphate. D-erythro-1-(Imidazol-4-yl)glycerol 3-phosphate <=> 3-(Imidazol-4-yl)-2-oxopropyl phosphate + H2O (R03457, EC 4.2.1.19). Catalysed by imidazoleglycerol-phosphate dehydratase: C548_272.
7. 3-(Imidazol-4-yl)-2-oxopropyl phosphate <=> L-Histidinol phosphate. L-Histidinol phosphate + 2-Oxoglutarate <=> 3-(Imidazol-4-yl)-2-oxopropyl phosphate + L-Glutamate (R03243, EC 2.6.1.9). Catalysed by histidinol-phosphate aminotransferase: C548_267.
8. L-Histidinol phosphate <=> L-Histidinol. Reaction R03013. No gene is listed for this step.
9. L-Histidinol <=> L-Histidinal. Reaction R03012. No gene is listed for this step.
10. L-Histidinal <=> L-Histidine. Reaction R01163. No gene is listed for this step.

Ornithine-ammonia cycle (module M00978, partly present):
1. Ammonia <=> L-Glutamine. Reaction R00253. No gene is listed for this step.
2. L-Glutamine <=> Carbamoyl phosphate. 2 ATP + L-Glutamine + HCO3- + H2O <=> 2 ADP + Orthophosphate + L-Glutamate + Carbamoyl phosphate (R00575, EC 6.3.5.5). Catalysed by carbamoyl-phosphate synthase large subunit: C548_177; carbamoyl-phosphate synthase small subunit: C548_176.
3. Carbamoyl phosphate <=> L-Citrulline. Carbamoyl phosphate + L-Ornithine <=> Orthophosphate + L-Citrulline (R01398, EC 2.1.3.3). Catalysed by ornithine carbamoyltransferase: C548_030.
4. L-Citrulline <=> N-(L-Arginino)succinate. ATP + L-Citrulline + L-Aspartate <=> AMP + Diphosphate + N-(L-Arginino)succinate (R01954, EC 6.3.4.5). Catalysed by argininosuccinate synthase: C548_236.
5. N-(L-Arginino)succinate <=> L-Arginine. Reaction R01086. No gene is listed for this step.
6. L-Arginine <=> CO2 + Ammonia. Reaction R13308. No gene is listed for this step.

Zeaxanthin biosynthesis, lycopene => beta-carotene => zeaxanthin (module M01045, partly present):
1. Lycopene <=> gamma-Carotene (R05341, EC 5.5.1.19). Catalysed by lycopene beta-cyclase: C548_251.
2. gamma-Carotene <=> beta-Carotene (R03824, EC 5.5.1.19). Catalysed by lycopene beta-cyclase: C548_251.
3. beta-Carotene <=> beta-Cryptoxanthin. Reaction R07558. No gene is listed for this step.
4. beta-Cryptoxanthin <=> Zeaxanthin. Reaction R07559. No gene is listed for this step.

Further reactions:
* L-Glutamate <=> L-Glutamyl-tRNA(Glu). tRNA(Glu) + L-Glutamate + ATP <=> L-Glutamyl-tRNA(Glu) + Diphosphate + AMP (R05578, EC 6.1.1.17). Catalysed by glutamyl-tRNA synthetase: C548_109.
* Glycine <=> Ammonia. Glycine + Tetrahydrofolate + NAD+ <=> 5,10-Methylenetetrahydrofolate + Ammonia + CO2 + NADH + H+ (R01221, EC 1.4.1.27). Catalysed by dihydrolipoyl dehydrogenase: C548_112.
* Anthraniloyl-CoA <=> 2-Methylquinolin-4-ol. Anthraniloyl-CoA + 2 Malonyl-CoA <=> 2-Methylquinolin-4-ol + 3 CO2 + 3 CoA (R12049, EC 2.3.1.-). Catalysed by acyl carrier protein: C548_151.
* Indoleglycerol phosphate <=> Indole. Indoleglycerol phosphate <=> Indole + D-Glyceraldehyde 3-phosphate (R02340, EC 4.2.1.20). Catalysed by tryptophan synthase alpha chain: C548_228; tryptophan synthase beta chain: C548_227.
* L-Aspartate 4-semialdehyde <=> (2S,4S)-4-Hydroxy-2,3,4,5-tetrahydrodipicolinate. L-Aspartate 4-semialdehyde + Pyruvate <=> (2S,4S)-4-Hydroxy-2,3,4,5-tetrahydrodipicolinate + H2O (R10147, EC 4.3.3.7). Catalysed by 4-hydroxy-tetrahydrodipicolinate synthase: C548_140.
* delta-Carotene <=> alpha-Carotene (R06962, EC 5.5.1.19). Catalysed by lycopene beta-cyclase: C548_251.
* Chorismate <=> Prephenate (R01715, EC 5.4.99.5). Catalysed by chorismate mutase / prephenate dehydratase: C548_143.
* Prephenate <=> Phenylpyruvate. Prephenate <=> Phenylpyruvate + H2O + CO2 (R01373, EC 4.2.1.51). Catalysed by chorismate mutase / prephenate dehydratase: C548_143.
* Phenylpyruvate <=> L-Phenylalanine. L-Phenylalanine + 2-Oxoglutarate <=> Phenylpyruvate + L-Glutamate (R00694, EC 2.6.1.9). Catalysed by histidinol-phosphate aminotransferase: C548_267.
* L-Arogenate <=> L-Phenylalanine. L-Arogenate <=> L-Phenylalanine + H2O + CO2 (R00691, EC 4.2.1.51). Catalysed by chorismate mutase / prephenate dehydratase: C548_143.
* Pyruvate <=> Acetyl-CoA. Pyruvate + CoA + NAD+ <=> Acetyl-CoA + CO2 + NADH + H+ (R00209, EC 1.2.1.104). Catalysed by pyruvate dehydrogenase E1 component: C548_139; dihydrolipoyl dehydrogenase: C548_112; pyruvate dehydrogenase E2 component (dihydrolipoyllysine-residue acetyltransferase): C548_138.
* L-Tyrosine <=> 3-(4-Hydroxyphenyl)pyruvate. L-Tyrosine + 2-Oxoglutarate <=> 3-(4-Hydroxyphenyl)pyruvate + L-Glutamate (R00734, EC 2.6.1.9). Catalysed by histidinol-phosphate aminotransferase: C548_267.
* all-trans-Neurosporene <=> beta-Zeacarotene (R04801, EC 5.5.1.19). Catalysed by lycopene beta-cyclase: C548_251.
* 2-Oxoglutarate <=> Succinyl-CoA. 2-Oxoglutarate + CoA + NAD+ <=> Succinyl-CoA + CO2 + NADH + H+ (R08549, EC 1.2.1.105). Catalysed by 2-oxoglutarate dehydrogenase E1 component: C548_110; dihydrolipoyl dehydrogenase: C548_112; 2-oxoglutarate dehydrogenase E2 component (dihydrolipoamide succinyltransferase): C548_111.
* Heme <=> Heme O. Heme + H2O + trans,trans-Farnesyl diphosphate <=> Heme O + Diphosphate (R07411, EC 2.5.1.141). Catalysed by heme o synthase: C548_126.
* L-Serine <=> Pyruvate. L-Serine <=> Pyruvate + Ammonia (R00220, EC 4.3.1.19). Catalysed by threonine dehydratase: C548_020.
* 2-(2'-Methylthio)ethylmalic acid <=> 3-(2'-Methylthio)ethylmalic acid (R08620, EC 4.2.1.170). Catalysed by 3-isopropylmalate/(R)-2-methylmalate dehydratase large subunit: C548_146.
* L-Homocysteine <=> L-Methionine. 5-Methyltetrahydropteroyltri-L-glutamate + L-Homocysteine <=> Tetrahydropteroyltri-L-glutamate + L-Methionine (R04405, EC 2.1.1.14). Catalysed by 5-methyltetrahydropteroyltriglutamate--homocysteine methyltransferase: C548_162.
* Ammonia <=> L-Glutamine. L-Glutamine + H2O <=> L-Glutamate + Ammonia (R00256, EC 6.3.5.5). Catalysed by carbamoyl-phosphate synthase large subunit: C548_177; carbamoyl-phosphate synthase small subunit: C548_176.
* D-Ribose 5-phosphate <=> 5-Phospho-alpha-D-ribose 1-diphosphate. ATP + D-Ribose 5-phosphate <=> AMP + 5-Phospho-alpha-D-ribose 1-diphosphate (R01049, EC 2.7.6.1). Catalysed by ribose-phosphate pyrophosphokinase: C548_249.
* 2-Oxoadipate <=> Glutaryl-CoA. 2-Oxoadipate + CoA + NAD+ <=> Glutaryl-CoA + CO2 + NADH + H+ (R01933, EC 1.2.1.-). Catalysed by dihydrolipoyl dehydrogenase: C548_112; 2-oxoglutarate dehydrogenase E2 component (dihydrolipoamide succinyltransferase): C548_111.
* Indole <=> L-Tryptophan. L-Serine + Indole <=> L-Tryptophan + H2O (R00674, EC 4.2.1.20). Catalysed by tryptophan synthase alpha chain: C548_228; tryptophan synthase beta chain: C548_227.
* beta-D-Glucose 6-phosphate <=> D-Glucono-1,5-lactone 6-phosphate. beta-D-Glucose 6-phosphate + NADP+ <=> D-Glucono-1,5-lactone 6-phosphate + NADPH + H+ (R02736, EC 1.1.1.363, 1.1.1.49). Catalysed by glucose-6-phosphate 1-dehydrogenase: C548_203.
* 6-Phospho-D-gluconate <=> D-Ribulose 5-phosphate. 6-Phospho-D-gluconate + NADP+ <=> D-Ribulose 5-phosphate + CO2 + NADPH + H+ (R01528, EC 1.1.1.44). Catalysed by 6-phosphogluconate dehydrogenase: C548_055.
* 6-Phospho-D-gluconate <=> D-Ribulose 5-phosphate. 6-Phospho-D-gluconate + NAD+ <=> D-Ribulose 5-phosphate + CO2 + NADH + H+ (R10221, EC 1.1.1.343). Catalysed by 6-phosphogluconate dehydrogenase: C548_055.
* beta-D-Glucose 6-phosphate <=> D-Glucono-1,5-lactone 6-phosphate. beta-D-Glucose 6-phosphate + NAD+ <=> D-Glucono-1,5-lactone 6-phosphate + NADH + H+ (R10907, EC 1.1.1.363). Catalysed by glucose-6-phosphate 1-dehydrogenase: C548_203.
* D-Glucose 6-phosphate <=> D-Glucose. ATP + D-Glucose <=> ADP + D-Glucose 6-phosphate (R00299, EC 2.7.1.2). Catalysed by glucokinase: C548_204.
* L-Threonine <=> 2-Oxobutanoate. L-Threonine <=> 2-Oxobutanoate + Ammonia (R00996, EC 4.3.1.19). Catalysed by threonine dehydratase: C548_020.
* beta-D-Glucose <=> beta-D-Glucose 6-phosphate. ATP + beta-D-Glucose <=> ADP + beta-D-Glucose 6-phosphate (R01600, EC 2.7.1.2). Catalysed by glucokinase: C548_204.
* alpha-D-Glucose <=> alpha-D-Glucose 6-phosphate. ATP + alpha-D-Glucose <=> ADP + alpha-D-Glucose 6-phosphate (R01786, EC 2.7.1.2). Catalysed by glucokinase: C548_204.
* N-Acetylornithine <=> N-Acetyl-L-glutamate 5-semialdehyde. N-Acetylornithine + 2-Oxoglutarate <=> N-Acetyl-L-glutamate 5-semialdehyde + L-Glutamate (R02283, EC 2.6.1.11). Catalysed by acetylornithine/N-succinyldiaminopimelate aminotransferase: C548_232.
* Prephytoene diphosphate <=> all-trans-Phytoene + Diphosphate (R07270, EC 2.5.1.32). Catalysed by 15-cis-phytoene synthase: C548_252.
* Enzyme N6-(dihydrolipoyl)lysine + NAD+ <=> Enzyme N6-(lipoyl)lysine + NADH + H+ (R07618, EC 1.8.1.4). Catalysed by dihydrolipoyl dehydrogenase: C548_112.

Modules complete in this genome:
* Shikimate pathway, phosphoenolpyruvate + erythrose-4P => chorismate (M00022)
* Tryptophan biosynthesis, chorismate => tryptophan (M00023)
* Threonine biosynthesis, aspartate => homoserine => threonine (M00018)
* Lycopene biosynthesis, geranylgeranyl-PP => lycopene (M00097)
* Leucine biosynthesis, 2-oxoisovalerate => 2-oxoisocaproate (M00432)
